Fructose and mannose metabolism in an organism or community that the file does not name
Subsystem of Pseudomonas_E_yamanorum_MAG_02_testmultiplegenomes (TheMEMOLab/SalmonMicrobialGenomeAtlas_SMGA), a genome-scale metabolic model of an organism or community that the file does not name. It holds 9 reactions and 11 genes.
The model file names no subsystems; reactions are grouped by the subsystem or pathway that their identifiers have in BiGG, VMH, KEGG or MetaCyc, so a group may be only a fragment of its pathway.

reaction | equation | compartment | EC | gene rule | PMID
D Mannitol NAD plus 2 oxidoreductase | NAD+ + D-Mannitol <=> H+ + NADH + D-Fructose | cytosol | 1.1.1.11, 1.1.1.124, 1.1.1.138 | Pseudomonas_E_yamanorum_MAG_02__testmultiplegenomes.RAST.CDS.1012 or Pseudomonas_E_yamanorum_MAG_02__testmultiplegenomes.RAST.CDS.376 | -
D mannose 6 phosphate 1 6 phosphomutase | D-Mannose 6-phosphate <=> D-Mannose 1-phosphate | cytosol | 5.4.2.8 | Pseudomonas_E_yamanorum_MAG_02__testmultiplegenomes.RAST.CDS.4704 | -
GDP mannose mannophosphohydrolase | H2O + GDP-D-mannose <=> 2 H+ + GMP + D-Mannose 1-phosphate | cytosol | 3.6.1.-, 3.6.1.21 | Pseudomonas_E_yamanorum_MAG_02__testmultiplegenomes.RAST.CDS.4398 | -
GDP D mannose 1 phosphate guanylyltransferase | GDP + D-Mannose 1-phosphate => Phosphate + GDP-D-mannose | cytosol | 2.7.7.22 | Pseudomonas_E_yamanorum_MAG_02__testmultiplegenomes.RAST.CDS.910 or Pseudomonas_E_yamanorum_MAG_02__testmultiplegenomes.RAST.CDS.2072 or Pseudomonas_E_yamanorum_MAG_02__testmultiplegenomes.RAST.CDS.4716 | -
GDP D mannose NAD plus 6 oxidoreductase | H2O + 2 NAD+ + GDP-D-mannose <=> 3 H+ + 2 NADH + GDP D mannuronate | cytosol | 1.1.1.132 | Pseudomonas_E_yamanorum_MAG_02__testmultiplegenomes.RAST.CDS.4251 | -
GTP alpha D mannose 1 phosphate guanylyltransferase | GTP + D-Mannose 1-phosphate => Diphosphate + GDP-D-mannose | cytosol | 2.7.7.13 | Pseudomonas_E_yamanorum_MAG_02__testmultiplegenomes.RAST.CDS.4716 or Pseudomonas_E_yamanorum_MAG_02__testmultiplegenomes.RAST.CDS.910 or Pseudomonas_E_yamanorum_MAG_02__testmultiplegenomes.RAST.CDS.2072 | -
ATP D fructose 1 phosphate 6 phosphotransferase | ATP + D-Fructose 1-phosphate => H+ + ADP + D-Fructose 1,6-bisphosphate | cytosol | 2.7.1.56 | Pseudomonas_E_yamanorum_MAG_02__testmultiplegenomes.RAST.CDS.840 | -
D Fructose 1 phosphate D glyceraldehyde 3 phosphate lyase | D-Fructose 1-phosphate <=> Dihydroxyacetone phosphate + D-Glyceraldehyde | cytosol | 4.1.2.13 | Pseudomonas_E_yamanorum_MAG_02__testmultiplegenomes.RAST.CDS.1682 | -
D sorbitol 6 phosphate NAD 2 oxidoreductase | NAD+ + D-Sorbitol 6-phosphate <=> H+ + NADH + D-Fructose 6-phosphate | cytosol | 1.1.1.140 | Pseudomonas_E_yamanorum_MAG_02__testmultiplegenomes.RAST.CDS.2021 | -

Genes: Pseudomonas_E_yamanorum_MAG_02__testmultiplegenomes.RAST.CDS.1012, Pseudomonas_E_yamanorum_MAG_02__testmultiplegenomes.RAST.CDS.376, Pseudomonas_E_yamanorum_MAG_02__testmultiplegenomes.RAST.CDS.4251, Pseudomonas_E_yamanorum_MAG_02__testmultiplegenomes.RAST.CDS.4398, Pseudomonas_E_yamanorum_MAG_02__testmultiplegenomes.RAST.CDS.910, Pseudomonas_E_yamanorum_MAG_02__testmultiplegenomes.RAST.CDS.2072, Pseudomonas_E_yamanorum_MAG_02__testmultiplegenomes.RAST.CDS.4716, Pseudomonas_E_yamanorum_MAG_02__testmultiplegenomes.RAST.CDS.4704, Pseudomonas_E_yamanorum_MAG_02__testmultiplegenomes.RAST.CDS.840, Pseudomonas_E_yamanorum_MAG_02__testmultiplegenomes.RAST.CDS.1682, Pseudomonas_E_yamanorum_MAG_02__testmultiplegenomes.RAST.CDS.2021